One subsystem of AGORA2 Mobiluncus mulieris 28 1, a genome-scale metabolic model of Mobiluncus mulieris 28 1, version 2.01: 120 reactions and 52 genes.
Reactions are grouped by the subsystem they have in other AGORA2 strains.

reaction | equation | compartment | EC | gene rule | PMID
meso-2,6-Diaminoheptanedioate transport via proton symport, reversible | meso-2,6-Diaminoheptanedioate [extracellular] + H+ [extracellular] <-> meso-2,6-Diaminoheptanedioate [cytoplasm] + H+ [cytoplasm] | several | - | - | -
4-Hydroxybenzoate transport via proton symport | 4-hydroxybenzoate [extracellular] + H+ [extracellular] <-> 4-hydroxybenzoate [cytoplasm] + H+ [cytoplasm] | several | - | - | -
N-Acetyl-D-glucosamine transport via PEP:Pyr PTS | N-acetyl-D-glucosamine [extracellular] + Phosphoenolpyruvate [cytoplasm] -> N-acetyl-D-glucosamine 6-phosphate(2-) [cytoplasm] + Pyruvate [cytoplasm] | several | 2.7.1.69 | unknown genes and HMPREF0578_RS04970 | -
acetate transporter | Acetate [extracellular] <-> Acetate [cytoplasm] | several | - | - | -
Adenosylcobalamin transport via ABC system | Adenosylcobalamin [extracellular] + ATP [cytoplasm] + H2O [cytoplasm] -> Adenosylcobalamin [cytoplasm] + ADP [cytoplasm] + H+ [cytoplasm] + phosphate [cytoplasm] | several | - | unknown genes and (HMPREF0578_RS04850 or HMPREF0578_RS05470) | -
L-alanyl-L-aspartate transport via ABC system | L-alanyl-L-aspartate [extracellular] + ATP [cytoplasm] + H2O [cytoplasm] -> ADP [cytoplasm] + L-alanyl-L-aspartate [cytoplasm] + H+ [cytoplasm] + phosphate [cytoplasm] | several | - | HMPREF0578_RS03290 or HMPREF0578_RS04115 or HMPREF0578_RS08215 | -
L-alanyl-L-glutamine transport via ABC system | L-alanyl-L-glutamine [extracellular] + ATP [cytoplasm] + H2O [cytoplasm] -> ADP [cytoplasm] + L-alanyl-L-glutamine [cytoplasm] + H+ [cytoplasm] + phosphate [cytoplasm] | several | - | HMPREF0578_RS03290 or HMPREF0578_RS08215 or HMPREF0578_RS04115 | -
L-alanyl-L-glutamate transport via ABC system | L-alanyl-L-glutamate [extracellular] + ATP [cytoplasm] + H2O [cytoplasm] -> ADP [cytoplasm] + L-alanyl-L-glutamate [cytoplasm] + H+ [cytoplasm] + phosphate [cytoplasm] | several | - | HMPREF0578_RS03290 or HMPREF0578_RS08215 or HMPREF0578_RS04115 | -
L-alanylglycine transport via ABC system | L-alanylglycine [extracellular] + ATP [cytoplasm] + H2O [cytoplasm] -> ADP [cytoplasm] + L-alanylglycine [cytoplasm] + H+ [cytoplasm] + phosphate [cytoplasm] | several | - | HMPREF0578_RS03290 or HMPREF0578_RS04115 or HMPREF0578_RS08215 | -
L-alanyl-L-histidine transport via ABC system | L-alanyl-L-histidine [extracellular] + ATP [cytoplasm] + H2O [cytoplasm] -> ADP [cytoplasm] + L-alanyl-L-histidine [cytoplasm] + H+ [cytoplasm] + phosphate [cytoplasm] | several | - | HMPREF0578_RS03290 or HMPREF0578_RS04115 or HMPREF0578_RS08215 | -
L-alanyl-L-leucine transport via ABC system | L-alanyl-L-leucine [extracellular] + ATP [cytoplasm] + H2O [cytoplasm] -> ADP [cytoplasm] + L-alanyl-L-leucine [cytoplasm] + H+ [cytoplasm] + phosphate [cytoplasm] | several | - | HMPREF0578_RS03290 or HMPREF0578_RS04115 or HMPREF0578_RS08215 | -
L-alanyl-L-threonine transport via ABC system | L-alanyl-L-threonine [extracellular] + ATP [cytoplasm] + H2O [cytoplasm] -> ADP [cytoplasm] + L-alanyl-L-threonine [cytoplasm] + H+ [cytoplasm] + phosphate [cytoplasm] | several | - | HMPREF0578_RS03290 or HMPREF0578_RS04115 or HMPREF0578_RS08215 | -
L-Alanine Reversible Transport via Proton Symport | L-alanine [extracellular] + H+ [extracellular] <-> L-alanine [cytoplasm] + H+ [cytoplasm] | several | - | - | -
Allatoin transport in via proton symport | Allantoin [extracellular] + H+ [extracellular] <-> Allantoin [cytoplasm] + H+ [cytoplasm] | several | - | HMPREF0578_RS03245 | -
arbutin transport via PEP:Pyr PTS | Arbutin [extracellular] + Phosphoenolpyruvate [cytoplasm] -> Arbutin 6-phosphate [cytoplasm] + Pyruvate [cytoplasm] | several | - | unknown genes and HMPREF0578_RS04970 | -
L-arabinose transport via ABC system | L-arabinose [extracellular] + ATP [cytoplasm] + H2O [cytoplasm] -> ADP [cytoplasm] + L-arabinose [cytoplasm] + H+ [cytoplasm] + phosphate [cytoplasm] | several | 3.6.3.17 | HMPREF0578_RS02905 and HMPREF0578_RS02910 and unknown gene | -
L arginine transport in via proton symport | L-arginine [extracellular] + H+ [extracellular] -> L-arginine [cytoplasm] + H+ [cytoplasm] | several | - | - | -
Y+Lat2 Utilized Transport | L-arginine [extracellular] + Ornithine [cytoplasm] <-> L-arginine [cytoplasm] + Ornithine [extracellular] | several | - | HMPREF0578_RS09385 or HMPREF0578_RS11730 or HMPREF0578_RS09390 | -
L-asparagine reversible transport via proton symport | L-asparagine [extracellular] + H+ [extracellular] <-> L-asparagine [cytoplasm] + H+ [cytoplasm] | several | - | - | -
Calcium transport via proton antiport, irreversible | calcium(2+) [extracellular] + H+ [cytoplasm] -> calcium(2+) [cytoplasm] + H+ [extracellular] | several | - | - | -
Cob(1)alamin transport via ABC system | ATP [cytoplasm] + Cob(I)alamin [extracellular] + H2O [cytoplasm] -> ADP [cytoplasm] + Cob(I)alamin [cytoplasm] + H+ [cytoplasm] + phosphate [cytoplasm] | several | 3.6.3.33 | (HMPREF0578_RS04850 or HMPREF0578_RS05470) and unknown genes | -
Cob(II)alamin transport via ABC system | ATP [cytoplasm] + Cob(II)alamin [extracellular] + H2O [cytoplasm] -> ADP [cytoplasm] + Cob(II)alamin [cytoplasm] + H+ [cytoplasm] + phosphate [cytoplasm] | several | - | unknown genes and (HMPREF0578_RS05470 or HMPREF0578_RS04850) | -
cadmium transport out via ABC system | ATP [cytoplasm] + Cadmium [cytoplasm] + H2O [cytoplasm] -> ADP [cytoplasm] + Cadmium [extracellular] + H+ [cytoplasm] + phosphate [cytoplasm] | several | 3.6.3.3, 3.6.3.46 | HMPREF0578_RS08700 | -
cadmium transport out via antiport, reversible | Cadmium [cytoplasm] + H+ [extracellular] + potassium [extracellular] <-> Cadmium [extracellular] + H+ [cytoplasm] + potassium [cytoplasm] | several | - | HMPREF0578_RS05505 or HMPREF0578_RS05455 | -
potassium transport via uniport reversible (facilitated diffusion) | potassium [extracellular] <-> potassium [cytoplasm] | several | - | - | -
potassium proton antiporter irreversible | H+ [extracellular] + potassium [cytoplasm] -> H+ [cytoplasm] + potassium [extracellular] | several | - | HMPREF0578_RS02815 or HMPREF0578_RS00335 or HMPREF0578_RS00325 or HMPREF0578_RS02820 or HMPREF0578_RS06370 or HMPREF0578_RS11485 | -
Zinc transport out via antiport | H+ [extracellular] + potassium [extracellular] + Zinc [cytoplasm] <-> H+ [cytoplasm] + potassium [cytoplasm] + Zinc [extracellular] | several | - | HMPREF0578_RS05505 or HMPREF0578_RS05455 | -
zinc transport via ABC system | ATP [cytoplasm] + H2O [cytoplasm] + Zinc [extracellular] -> ADP [cytoplasm] + H+ [cytoplasm] + phosphate [cytoplasm] + Zinc [cytoplasm] | several | 3.6.3.5 | HMPREF0578_RS09320 and unknown genes | -
L-cysteinylglycine transport via ABC system | ATP [cytoplasm] + L-cysteinylglycine [extracellular] + H2O [cytoplasm] -> ADP [cytoplasm] + L-cysteinylglycine [cytoplasm] + H+ [cytoplasm] + phosphate [cytoplasm] | several | - | HMPREF0578_RS03290 or HMPREF0578_RS08215 or HMPREF0578_RS04115 | -
CO2 Transporter via Diffusion | CO2 [extracellular] <-> CO2 [cytoplasm] | several | - | - | -
cobalt transport in/out via permease (no H+) | Co2+ [cytoplasm] <-> Co2+ [extracellular] | several | - | - | -
cytosine transport inout via proton symporter | cytosine [extracellular] + H+ [extracellular] <-> cytosine [cytoplasm] + H+ [cytoplasm] | several | - | HMPREF0578_RS03245 | -
Gemcitabine (2,2-difluorodeoxycytidine) Purine nucleoside ABC transporter | ATP [cytoplasm] + Gemcitabine [extracellular] + H2O [cytoplasm] -> ADP [cytoplasm] + Gemcitabine [cytoplasm] + H+ [cytoplasm] + phosphate [cytoplasm] | several | - | - | -
2,2-Difluorodeoxyuridine export | 2,2-Difluorodeoxyuridine [cytoplasm] -> 2,2-Difluorodeoxyuridine [extracellular] | several | - | - | -
Deoxyribose transport via ABC system | ATP [cytoplasm] + 2-deoxy-D-ribose [extracellular] + H2O [cytoplasm] -> ADP [cytoplasm] + 2-deoxy-D-ribose [cytoplasm] + H+ [cytoplasm] + phosphate [cytoplasm] | several | - | unknown gene and HMPREF0578_RS10615 and unknown gene and HMPREF0578_RS01440 | -
iron (II) transport via ABC system | ATP [cytoplasm] + Fe2+ [extracellular] + H2O [cytoplasm] -> ADP [cytoplasm] + Fe2+ [cytoplasm] + H+ [cytoplasm] + phosphate [cytoplasm] | several | - | - | -
iron (III) transport via ABC system | ATP [cytoplasm] + Fe3+ [extracellular] + H2O [cytoplasm] -> ADP [cytoplasm] + Fe3+ [cytoplasm] + H+ [cytoplasm] + phosphate [cytoplasm] | several | 3.6.3.30 | - | -
Folate Transport via Proton Symport | Folate [extracellular] + H+ [extracellular] <-> Folate [cytoplasm] + H+ [cytoplasm] | several | - | - | -
formate transport via diffusion | Formate [extracellular] <-> Formate [cytoplasm] | several | - | - | -
D-fructose transport via PEP:Pyr PTS | D-Fructose [extracellular] + Phosphoenolpyruvate [cytoplasm] -> D-Fructose 1-phosphate [cytoplasm] + Pyruvate [cytoplasm] | several | - | unknown gene and HMPREF0578_RS04970 and unknown genes | -
fumarate irreversible transport via symport | Fumarate [extracellular] + H+ [extracellular] -> Fumarate [cytoplasm] + H+ [cytoplasm] | several | - | - | -
Galactitol transport via PEP:Pyr PTS | galactitol [extracellular] + Phosphoenolpyruvate [cytoplasm] -> Galactitol 1-phosphate [cytoplasm] + Pyruvate [cytoplasm] | several | - | HMPREF0578_RS04970 and unknown genes | -
D-Galactose Transport via Proton Symport | D-Galactose [extracellular] + 2 H+ [extracellular] <-> D-Galactose [cytoplasm] + 2 H+ [cytoplasm] | several | - | HMPREF0578_RS09100 | -
D-glucosamine transport via PEP:Pyr PTS | D-Glucosamine [extracellular] + Phosphoenolpyruvate [cytoplasm] -> D-Glucosamine 6-phosphate [cytoplasm] + Pyruvate [cytoplasm] | several | - | unknown gene and HMPREF0578_RS04970 | -
D-glucose transport via ABC system | ATP [cytoplasm] + D-glucose [extracellular] + H2O [cytoplasm] -> ADP [cytoplasm] + D-glucose [cytoplasm] + H+ [cytoplasm] + phosphate [cytoplasm] | several | 3.6.3.17 | HMPREF0578_RS02905 and HMPREF0578_RS02910 and unknown gene | -
D-glucose transport via PEP:Pyr PTS | D-glucose [extracellular] + Phosphoenolpyruvate [cytoplasm] -> D-Glucose 6-phosphate [cytoplasm] + Pyruvate [cytoplasm] | several | - | unknown gene and HMPREF0578_RS04970 and unknown genes | -
D-glucose transport in via proton symport | D-glucose [extracellular] + H+ [extracellular] -> D-glucose [cytoplasm] + H+ [cytoplasm] | several | - | HMPREF0578_RS09100 | -
L-glutamate transport via proton symport, reversible | L-glutamate [extracellular] + H+ [extracellular] <-> L-glutamate [cytoplasm] + H+ [cytoplasm] | several | - | HMPREF0578_RS06950 | -
Glycyl-L-asparagine transport via ABC system | ATP [cytoplasm] + Glycyl-L-asparagine [extracellular] + H2O [cytoplasm] -> ADP [cytoplasm] + Glycyl-L-asparagine [cytoplasm] + H+ [cytoplasm] + phosphate [cytoplasm] | several | - | HMPREF0578_RS03290 or HMPREF0578_RS08215 or HMPREF0578_RS04115 | -
Glycyl-L-aspartate transport via ABC system | ATP [cytoplasm] + Glycyl-L-aspartate [extracellular] + H2O [cytoplasm] -> ADP [cytoplasm] + Glycyl-L-aspartate [cytoplasm] + H+ [cytoplasm] + phosphate [cytoplasm] | several | - | HMPREF0578_RS03290 or HMPREF0578_RS08215 or HMPREF0578_RS04115 | -
sn-Glycerol 3-phosphate transport via ABC system | ATP [cytoplasm] + Glycerol 3-phosphate [extracellular] + H2O [cytoplasm] -> ADP [cytoplasm] + Glycerol 3-phosphate [cytoplasm] + H+ [cytoplasm] + phosphate [cytoplasm] | several | 3.6.3.20 | HMPREF0578_RS00235 | -
glycerol-3-phosphate transport in via proton symport irreversible | Glycerol 3-phosphate [extracellular] + H+ [extracellular] -> Glycerol 3-phosphate [cytoplasm] + H+ [cytoplasm] | several | - | HMPREF0578_RS02850 | -
Gly-Cys ABC transporter | ATP [cytoplasm] + Gly-Cys [extracellular] + H2O [cytoplasm] -> ADP [cytoplasm] + Gly-Cys [cytoplasm] + H+ [cytoplasm] + phosphate [cytoplasm] | several | - | HMPREF0578_RS03290 or HMPREF0578_RS08215 or HMPREF0578_RS04115 | -
Glycerol Transport via Channel | Glycerol [cytoplasm] <-> Glycerol [extracellular] | several | - | HMPREF0578_RS04075 | -
Glycyl-L-glutamine transport via ABC system | ATP [cytoplasm] + Glycyl-L-glutamine [extracellular] + H2O [cytoplasm] -> ADP [cytoplasm] + Glycyl-L-glutamine [cytoplasm] + H+ [cytoplasm] + phosphate [cytoplasm] | several | - | HMPREF0578_RS03290 or HMPREF0578_RS08215 or HMPREF0578_RS04115 | -
Glycyl-L-glutamate transport via ABC system | ATP [cytoplasm] + Glycyl-L-glutamate [extracellular] + H2O [cytoplasm] -> ADP [cytoplasm] + Glycyl-L-glutamate [cytoplasm] + H+ [cytoplasm] + phosphate [cytoplasm] | several | - | HMPREF0578_RS03290 or HMPREF0578_RS04115 or HMPREF0578_RS08215 | -
Transport of Glycylleucine by the Apical Pept1 Amino Acid Transporters | Glycylleucine [extracellular] + H+ [extracellular] -> Glycylleucine [cytoplasm] + H+ [cytoplasm] | several | - | HMPREF0578_RS03290 or HMPREF0578_RS04115 or HMPREF0578_RS08215 | -
Glycyl-L-methionine transport via ABC system | ATP [cytoplasm] + Glycyl-L-methionine [extracellular] + H2O [cytoplasm] -> ADP [cytoplasm] + Glycyl-L-methionine [cytoplasm] + H+ [cytoplasm] + phosphate [cytoplasm] | several | - | HMPREF0578_RS03290 or HMPREF0578_RS08215 or HMPREF0578_RS04115 | -
Glycyl-L-phenylalanine transport via ABC system | ATP [cytoplasm] + Glycylphenylalanine [extracellular] + H2O [cytoplasm] -> ADP [cytoplasm] + Glycylphenylalanine [cytoplasm] + H+ [cytoplasm] + phosphate [cytoplasm] | several | - | HMPREF0578_RS03290 or HMPREF0578_RS04115 or HMPREF0578_RS08215 | -
Glycyl-L-proline transport via ABC system | ATP [cytoplasm] + Glycylproline [extracellular] + H2O [cytoplasm] -> ADP [cytoplasm] + Glycylproline [cytoplasm] + H+ [cytoplasm] + phosphate [cytoplasm] | several | - | HMPREF0578_RS03290 or HMPREF0578_RS08215 or HMPREF0578_RS04115 | -
Glycyl-L-tyrosine transport via ABC system | ATP [cytoplasm] + Glycyl-L-tyrosine [extracellular] + H2O [cytoplasm] -> ADP [cytoplasm] + Glycyl-L-tyrosine [cytoplasm] + H+ [cytoplasm] + phosphate [cytoplasm] | several | - | HMPREF0578_RS03290 or HMPREF0578_RS08215 or HMPREF0578_RS04115 | -
H2O Transport via Diffusion | H2O [extracellular] <-> H2O [cytoplasm] | several | - | - | -
Heme transport via ABC system | ATP [cytoplasm] + H2O [cytoplasm] + Protoheme [extracellular] -> ADP [cytoplasm] + H+ [cytoplasm] + Protoheme [cytoplasm] + phosphate [cytoplasm] | several | 3.6.3.41 | - | -
Mercury (Hg+2) ABC transporter | ATP [cytoplasm] + H2O [cytoplasm] + Hg2+ [cytoplasm] -> ADP [cytoplasm] + H+ [cytoplasm] + Hg2+ [extracellular] + phosphate [cytoplasm] | several | - | HMPREF0578_RS08700 | -
L-histidine reversible transport via proton symport | H+ [extracellular] + L-histidine [extracellular] <-> H+ [cytoplasm] + L-histidine [cytoplasm] | several | - | - | -
Hypoxanthine Transport | Hypoxanthine [extracellular] <-> Hypoxanthine [cytoplasm] | several | - | HMPREF0578_RS00105 | -
L-isoleucine reversible transport via proton symport | H+ [extracellular] + L-isoleucine [extracellular] <-> H+ [cytoplasm] + L-isoleucine [cytoplasm] | several | - | HMPREF0578_RS07810 | -
Transport of Inositol via Proton Symport | H+ [extracellular] + myo-inositol [extracellular] <-> H+ [cytoplasm] + myo-inositol [cytoplasm] | several | 2.6.1.42 | HMPREF0578_RS01335 | -
L-leucine reversible transport via proton symport | H+ [extracellular] + L-leucine [extracellular] <-> H+ [cytoplasm] + L-leucine [cytoplasm] | several | - | HMPREF0578_RS07810 | -
L-lysine reversible transport via proton symport | H+ [extracellular] + L-lysine [extracellular] <-> H+ [cytoplasm] + L-lysine [cytoplasm] | several | - | HMPREF0578_RS07185 | -
L-Lactate Reversible Transport via Proton Symport | H+ [extracellular] + L-lactate [extracellular] <-> H+ [cytoplasm] + L-lactate [cytoplasm] | several | - | HMPREF0578_RS03095 | -
maltohexaose transport via ABC system | ATP [cytoplasm] + H2O [cytoplasm] + Maltohexaose [extracellular] -> ADP [cytoplasm] + H+ [cytoplasm] + Maltohexaose [cytoplasm] + phosphate [cytoplasm] | several | - | HMPREF0578_RS05340 or HMPREF0578_RS05345 or HMPREF0578_RS05335 | -
Maltotriose transport via ABC system | ATP [cytoplasm] + H2O [cytoplasm] + maltotriose [extracellular] -> ADP [cytoplasm] + H+ [cytoplasm] + maltotriose [cytoplasm] + phosphate [cytoplasm] | several | 3.6.3 | unknown gene and HMPREF0578_RS05340 and HMPREF0578_RS05335 and HMPREF0578_RS05345 | -
maltose transport via ABC system | ATP [cytoplasm] + H2O [cytoplasm] + Maltose [extracellular] -> ADP [cytoplasm] + H+ [cytoplasm] + Maltose [cytoplasm] + phosphate [cytoplasm] | several | 3.6.3.19 | (unknown gene and HMPREF0578_RS02910 and HMPREF0578_RS02905) or (HMPREF0578_RS05340 and HMPREF0578_RS05335 and HMPREF0578_RS05345) | -
maltose transport via PEP:Pyr PTS | Maltose [extracellular] + Phosphoenolpyruvate [cytoplasm] -> Maltose 6-phosphate [cytoplasm] + Pyruvate [cytoplasm] | several | - | unknown gene and HMPREF0578_RS04970 and unknown genes | -
D-mannose transport via PEP:Pyr PTS | D-Mannose [extracellular] + Phosphoenolpyruvate [cytoplasm] -> D-Mannose 6-phosphate [cytoplasm] + Pyruvate [cytoplasm] | several | - | unknown genes and HMPREF0578_RS04970 | -
L-methionyl-L-alanine transport via ABC system | ATP [cytoplasm] + H2O [cytoplasm] + L-methionyl-L-alanine [extracellular] -> ADP [cytoplasm] + H+ [cytoplasm] + L-methionyl-L-alanine [cytoplasm] + phosphate [cytoplasm] | several | - | HMPREF0578_RS03290 or HMPREF0578_RS04115 or HMPREF0578_RS08215 | -
D-methionine transport via ABC system | ATP [cytoplasm] + H2O [cytoplasm] + D-Methionine [extracellular] -> ADP [cytoplasm] + H+ [cytoplasm] + D-Methionine [cytoplasm] + phosphate [cytoplasm] | several | - | HMPREF0578_RS00705 and HMPREF0578_RS00490 and unknown gene | -
L-methionine S-oxide transport via ABC system | ATP [cytoplasm] + H2O [cytoplasm] + L-Methionine Sulfoxide [extracellular] -> ADP [cytoplasm] + H+ [cytoplasm] + L-Methionine Sulfoxide [cytoplasm] + phosphate [cytoplasm] | several | - | HMPREF0578_RS00490 and HMPREF0578_RS00705 and unknown gene | -
L-methionine R-oxide transport via ABC system | ATP [cytoplasm] + H2O [cytoplasm] + L-methionine-R-sulfoxide [extracellular] -> ADP [cytoplasm] + H+ [cytoplasm] + L-methionine-R-sulfoxide [cytoplasm] + phosphate [cytoplasm] | several | - | HMPREF0578_RS00490 and HMPREF0578_RS00705 and unknown gene | -
L-methionine transport via ABC system | ATP [cytoplasm] + H2O [cytoplasm] + L-methionine [extracellular] -> ADP [cytoplasm] + H+ [cytoplasm] + L-methionine [cytoplasm] + phosphate [cytoplasm] | several | - | unknown gene and HMPREF0578_RS00490 and HMPREF0578_RS00705 | -
magnesium transport via ABC system | ATP [cytoplasm] + H2O [cytoplasm] + magnesium [extracellular] -> ADP [cytoplasm] + H+ [cytoplasm] + magnesium [cytoplasm] + phosphate [cytoplasm] | several | 3.6.3.2 | - | -
Menaquinone secretion (menaquinone 7) | Menaquinone 7 [extracellular] -> Menaquinone 7 [cytoplasm] | several | - | - | -
mannitol transport via PEP:Pyr PTS | D-Mannitol [extracellular] + Phosphoenolpyruvate [cytoplasm] -> D-Mannitol 1-phosphate [cytoplasm] + Pyruvate [cytoplasm] | several | - | HMPREF0578_RS04970 and unknown genes | -
manganese transport via ABC system | ATP [cytoplasm] + H2O [cytoplasm] + Mn2+ [extracellular] -> ADP [cytoplasm] + H+ [cytoplasm] + Mn2+ [cytoplasm] + phosphate [cytoplasm] | several | 3.6.3.35 | (HMPREF0578_RS04405 or HMPREF0578_RS09335) and HMPREF0578_RS04400 and HMPREF0578_RS04395 and unknown gene | -
manganese transport in via proton symport | H+ [extracellular] + Mn2+ [extracellular] -> H+ [cytoplasm] + Mn2+ [cytoplasm] | several | - | HMPREF0578_RS03475 | -
Nicotinic acid transport by proton symport reversible | H+ [cytoplasm] + Nicotinate [cytoplasm] <-> H+ [extracellular] + Nicotinate [extracellular] | several | - | - | -
Sodium Proton Antiporter (H:Na Is 1:1) | H+ [extracellular] + Sodium [cytoplasm] <-> H+ [cytoplasm] + Sodium [extracellular] | several | - | HMPREF0578_RS08900 or (HMPREF0578_RS03925 and unknown gene) | -
Transport of Ammonium ion | Ammonium [extracellular] <-> Ammonium [cytoplasm] | several | 3.2.1.18 | - | -
O2 transport in via diffusion | O2 [extracellular] -> O2 [cytoplasm] | several | - | - | -
Octadecanoate transport via proton symport | H+ [extracellular] + octadecanoate (n-C18:0) [extracellular] -> H+ [cytoplasm] + octadecanoate (n-C18:0) [cytoplasm] | several | - | - | -
Lead (Pb+2) ABC transporter | ATP [cytoplasm] + H2O [cytoplasm] + Lead [cytoplasm] -> ADP [cytoplasm] + H+ [cytoplasm] + Lead [extracellular] + phosphate [cytoplasm] | several | - | HMPREF0578_RS08700 | -
L-phenylalanine reversible transport via proton symport | H+ [extracellular] + L-phenylalanine [extracellular] <-> H+ [cytoplasm] + L-phenylalanine [cytoplasm] | several | - | - | -
Transport of Orthophosphate | H+ [extracellular] + phosphate [extracellular] <-> H+ [cytoplasm] + phosphate [cytoplasm] | several | 3.2.1.18 | HMPREF0578_RS00315 | -
Diphosphate export via proton symport | H+ [cytoplasm] + Diphosphate [cytoplasm] -> H+ [extracellular] + Diphosphate [extracellular] | several | - | HMPREF0578_RS00315 | -
proline transporter | Sodium [extracellular] + L-proline [extracellular] <-> Sodium [cytoplasm] + L-proline [cytoplasm] | several | - | HMPREF0578_RS06905 | -
Putrescine-ABC transport | ATP [cytoplasm] + H2O [cytoplasm] + Putrescine [extracellular] -> ADP [cytoplasm] + H+ [cytoplasm] + phosphate [cytoplasm] + Putrescine [cytoplasm] | several | 3.6.3.31 | unknown genes and HMPREF0578_RS07835 and unknown genes | -
riboflavin transport in via proton symport reversible | H+ [extracellular] + Riboflavin [extracellular] <-> H+ [cytoplasm] + Riboflavin [cytoplasm] | several | - | - | -
salicin transport via PEP:Pyr PTS | Phosphoenolpyruvate [cytoplasm] + Salicin [extracellular] -> Pyruvate [cytoplasm] + Salicin 6-phosphate [cytoplasm] | several | - | unknown gene and HMPREF0578_RS04970 and unknown genes | -
D sorbitol transport via PEPPyr PTS | Phosphoenolpyruvate [cytoplasm] + D-glucitol [extracellular] -> Pyruvate [cytoplasm] + D-Sorbitol 6-phosphate [cytoplasm] | several | - | HMPREF0578_RS04970 and unknown genes | -
L-serine reversible transport via proton symport | H+ [extracellular] + L-serine [extracellular] <-> H+ [cytoplasm] + L-serine [cytoplasm] | several | - | - | -
sulfate transport in via proton symport | H+ [extracellular] + sulfate [extracellular] <-> H+ [cytoplasm] + sulfate [cytoplasm] | several | - | - | -
spermidine transport via ABC system | ATP [cytoplasm] + H2O [cytoplasm] + Spermidine [extracellular] -> ADP [cytoplasm] + H+ [cytoplasm] + phosphate [cytoplasm] + Spermidine [cytoplasm] | several | 3.6.3.31 | unknown genes and HMPREF0578_RS07835 and unknown gene | -
succinate transport via proton symport | H+ [extracellular] + Succinate [extracellular] <-> H+ [cytoplasm] + Succinate [cytoplasm] | several | - | - | -
sucrose transport via PEP:Pyr PTS | Phosphoenolpyruvate [cytoplasm] + Sucrose [extracellular] -> Pyruvate [cytoplasm] + Sucrose 6-phosphate [cytoplasm] | several | 2.7.1.69 | HMPREF0578_RS04970 and unknown genes | -
Thymidine Transport in via Proton Symport Reversible | H+ [extracellular] + Thymidine [extracellular] <-> H+ [cytoplasm] + Thymidine [cytoplasm] | several | - | - | -
thiamine transport via ABC system | ATP [cytoplasm] + H2O [cytoplasm] + Thiamin [extracellular] -> ADP [cytoplasm] + H+ [cytoplasm] + phosphate [cytoplasm] + Thiamin [cytoplasm] | several | - | HMPREF0578_RS02225 and HMPREF0578_RS02215 and unknown gene | -
Thiamine Transport in via Proton Antiport | H+ [cytoplasm] + Thiamin [extracellular] <-> H+ [extracellular] + Thiamin [cytoplasm] | several | - | HMPREF0578_RS03245 | -
trehalose transport via PEP:Pyr PTS | Phosphoenolpyruvate [cytoplasm] + Trehalose [extracellular] -> Pyruvate [cytoplasm] + alpha,alpha-Trehalose 6-phosphate [cytoplasm] | several | 2.7.1.69 | unknown gene and HMPREF0578_RS04970 and unknown genes | -
L-tryptophan reversible transport via proton symport | H+ [extracellular] + L-tryptophan [extracellular] <-> H+ [cytoplasm] + L-tryptophan [cytoplasm] | several | - | - | -
L-tyrosine reversible transport via proton symport | H+ [extracellular] + L-tyrosine [extracellular] <-> H+ [cytoplasm] + L-tyrosine [cytoplasm] | several | - | - | -
uracil transport in via proton symport reversible | H+ [extracellular] + uracil [extracellular] <-> H+ [cytoplasm] + uracil [cytoplasm] | several | - | HMPREF0578_RS03245 | -
L-valine reversible transport via proton symport | H+ [extracellular] + L-valine [extracellular] <-> H+ [cytoplasm] + L-valine [cytoplasm] | several | - | HMPREF0578_RS07810 | -
D-Xylose Reversible Transport | aldehydo-D-xylose [extracellular] <-> aldehydo-D-xylose [cytoplasm] | several | - | HMPREF0578_RS08800 and unknown gene | -
Major Facilitator (Mfs) Tcdb:2.A.18.6.3 | L-glutamate [extracellular] + Sodium [extracellular] -> L-glutamate [cytoplasm] + Sodium [cytoplasm] | several | - | HMPREF0578_RS06950 | -
Major Facilitator(MFS) TCDB:2.A.1.14.6 | Chloride [extracellular] <-> Chloride [cytoplasm] | several | - | - | -
Copper transport via ABC system | ATP [cytoplasm] + Cu2+ [extracellular] + H2O [cytoplasm] -> ADP [cytoplasm] + Cu2+ [cytoplasm] + H+ [cytoplasm] + phosphate [cytoplasm] | several | 3.6.3.4 | HMPREF0578_RS08700 | -
Copper export via ATPase | ATP [cytoplasm] + Cu2+ [cytoplasm] + H2O [cytoplasm] -> ADP [cytoplasm] + Cu2+ [extracellular] + H+ [cytoplasm] + phosphate [cytoplasm] | several | 3.6.3, 3.6.3.4 | HMPREF0578_RS08700 | -
D-ribose transport out via ABC system | ATP [cytoplasm] + H2O [cytoplasm] + D-ribose [cytoplasm] -> ADP [cytoplasm] + H+ [cytoplasm] + phosphate [cytoplasm] + D-ribose [extracellular] | several | - | unknown gene and HMPREF0578_RS01440 and unknown gene and HMPREF0578_RS10615 | -
D-ribose transport via ABC system | ATP [cytoplasm] + H2O [cytoplasm] + D-ribose [extracellular] -> ADP [cytoplasm] + H+ [cytoplasm] + phosphate [cytoplasm] + D-ribose [cytoplasm] | several | 3.6.3.17 | HMPREF0578_RS10615 and unknown gene and HMPREF0578_RS01440 and unknown gene | -

Genes: HMPREF0578_RS04970, HMPREF0578_RS04850, HMPREF0578_RS05470, HMPREF0578_RS03290, HMPREF0578_RS04115, HMPREF0578_RS08215, HMPREF0578_RS03245, HMPREF0578_RS02905, HMPREF0578_RS02910, HMPREF0578_RS08700, HMPREF0578_RS05505, HMPREF0578_RS05455, HMPREF0578_RS10615, HMPREF0578_RS01440, HMPREF0578_RS09100, HMPREF0578_RS06950, HMPREF0578_RS00235, HMPREF0578_RS02850, HMPREF0578_RS04075, HMPREF0578_RS00105, HMPREF0578_RS07810, HMPREF0578_RS01335, HMPREF0578_RS02815, HMPREF0578_RS00335, HMPREF0578_RS00325, HMPREF0578_RS02820, HMPREF0578_RS06370, HMPREF0578_RS11485, HMPREF0578_RS07185, HMPREF0578_RS03095, HMPREF0578_RS05340, HMPREF0578_RS05345, HMPREF0578_RS05335, HMPREF0578_RS00705, HMPREF0578_RS00490, HMPREF0578_RS04405, HMPREF0578_RS09335, HMPREF0578_RS04400, HMPREF0578_RS04395, HMPREF0578_RS03475, HMPREF0578_RS08900, HMPREF0578_RS03925, HMPREF0578_RS00315, HMPREF0578_RS06905, HMPREF0578_RS07835, HMPREF0578_RS02225, HMPREF0578_RS02215, HMPREF0578_RS08800, HMPREF0578_RS09320, HMPREF0578_RS09385, HMPREF0578_RS11730, HMPREF0578_RS09390

Subsystem: Transport, extracellular